One subsystem of Agrobacterium tumefaciens str. C58 SEED model (migp11/consistency-analysis), a genome-scale metabolic model of Agrobacterium fabrum str. C58: 9 reactions and 7 genes.

- L-Glutamine + Chorismate → Pyruvate + DL-Glutaminic acid + H+ + Anthranilate in the cytosol. Chorismate pyruvate-lyase (amino-accepting) (EC 4.1.3.27), encoded by peg.2221.
- Anthranilate + PRPP → PPi + N-5-phosphoribosyl-anthranilate in the cytosol. N-(5-Phospho-D-ribosyl)anthranilate:pyrophosphate (EC 2.4.2.18), encoded by peg.2734.
- N-5-phosphoribosyl-anthranilate ⇌ 1-(2-carboxyphenylamino)-1-deoxyribulose 5-phosphate in the cytosol. N-(5-Phospho-beta-D-ribosyl)anthranilate ketol-isomerase (EC 5.3.1.24), encoded by peg.617.
- H+ + 1-(2-carboxyphenylamino)-1-deoxyribulose 5-phosphate → H2O + CO2 + Indoleglycerol phosphate in the cytosol. 1-(2-Carboxyphenylamino)-1-deoxy-D-ribulose-5-phosphate (EC 4.1.1.48), encoded by peg.2735.
- Indoleglycerol phosphate ⇌ Glyceraldehyde3-phosphate + indol in the cytosol. (1S,2R)-1-C-(indol-3-yl)glycerol 3-phosphate (EC 4.1.2.8), encoded by peg.618 and peg.619.
- DL-Serine_C3H7NO3 + Indoleglycerol phosphate ⇌ H2O + alpha-Amino-beta-(3-indolyl)-propionic acid + Glyceraldehyde3-phosphate in the cytosol. L-Serine hydro-lyase (adding indoleglycerol-phosphate) (EC 4.2.1.20), encoded by peg.618 and peg.619.
- DL-Serine_C3H7NO3 + indol ⇌ H2O + alpha-Amino-beta-(3-indolyl)-propionic acid in the cytosol. L-Serine hydro-lyase (adding indoleglycerol-phosphate) (EC 4.2.1.20), encoded by peg.618 and peg.619.
- phosphoribosylformiminoaicar-phosphate ⇌ phosphoribulosylformimino-AICAR-phosphate in the cytosol. N-(5'-Phospho-D-ribosylformimino)-5-amino-1- (EC 5.3.1.16), encoded by peg.650.
- NH3 + Chorismate → H2O + Pyruvate + H+ + Anthranilate in the cytosol. Chorismate pyruvate-lyase (amino-accepting) (EC 4.1.3.27), encoded by peg.2221.

Subsystem: Tryptophan synthesis